chlorophyll a biosynthesis I in Nostoc punctiforme
Subsystem of Nostoc-punctiforme (paromita98/RECONSTRUCTION-OF-GENOME-SCALE-METABOLIC-MODEL), a genome-scale metabolic model of Nostoc punctiforme. It holds 4 reactions and 2 genes.

- H+ + NADPH + Divinyl chlorophyllide a -> NADP + Chlorophyllide in the cytosol. chlorophyllide-a:NADP+ oxidoreductase (EC 1.3.1.75), encoded by NC_010628_1_1003609_1004481.
- H+ + Phytyl diphosphate + Chlorophyllide <-> PPi + Chlorophyll a in the cytosol. chlorophyllide-a:phytyl-diphosphate phytyltransferase (EC 2.5.1.62), encoded by NC_010628_1_5630420_5629482.
- H+ + NADPH + Divinylprotochlorophyllide -> NADP + Protochlorophyllide in the cytosol. chlorophyllide-a:NADP+ oxidoreductase (EC 1.3.1.75), encoded by NC_010628_1_1003609_1004481.
- Phytyl diphosphate + Chlorophyllide b <-> PPi + H+ + Chlorophyll b in the cytosol. chlorophyllide-b:phytyl-diphosphate phytyltransferase (EC 2.5.1.62), encoded by NC_010628_1_5630420_5629482.

Genes: NC_010628_1_1003609_1004481, NC_010628_1_5630420_5629482